AGORA2 Cronobacter sakazakii ES713: Miscellaneous
Organism: Cronobacter sakazakii ES713
19 reactions and 36 genes.

1. ADP:alpha-D-aldose-1-phosphate adenylyltransferase (AAPAT)
   ADP + beta-L-Aldose 1-phosphate ⇌ ADP-aldose + phosphate  (cytosol)
   Genes: WP_004387919.1

2. Amide hydrolase (AMDH)
   Amide + H2O ⇌ R total + Ammonium  (cytosol)
   Genes: WP_004386943.1 or GS3_RS03500

3. cyclic 2,3-diphosphoglycerate synthase (CSDPGS)
   2,3-bisphosphonato-D-glycerate(5-) + ATP + H+ ⇌ ADP + Cyclic 2,3-bisphospho-D-glycerate + phosphate  (cytosol)
   Genes: GS3_RS09525 or ispF

4. D-Glyceraldehyde 3-phosphate phosphatase (GLYALDPP)
   L-arginine + Glyceraldehyde 3-phosphate ⇌ H+ + L-N2-(2-Carboxyethyl)arginine + phosphate  (cytosol)
   Genes: murA or GS3_RS12355

5. Carboxylic Acid Dissociation (H2CO3D), EC 4.2.1.1
   CO2 + H2O ⇌ H+ + Bicarbonate  (cytosol)
   Genes: (CsakCS931_RS11600 or GS3_RS10520 or GS3_RS13710) or can
   MetaNetX MNXR2856

6. Peptidylproline Cis-Trans-Isomerase (HMR_9492), EC 5.2.1.8
   Peptidylproline-(Omega=0) ⇌ Peptidylproline-(Omega=180)  (cytosol)
   Genes: slyD or WP_004387726.1
   Rhea 16240; KEGG R04273

7. S-Adenosyl-L-Methionine:tRNA Guanine N7-Methyltransferase; (HMR_9520), EC 2.1.1.33
   tRNA-Containing-N7-Methylguanine + S-Adenosyl-L-homocysteine + H+ ⇌ tRNA-Guanine + S-Adenosyl-L-methionine  (cytosol)
   Genes: WP_050542920.1
   Rhea 42711; KEGG R00600

8. S-Adenosyl-L-Methionine:2- (3-Carboxy-3-Aminopropyl)-L-Histidine Methyltransferase (HMR_9549), EC 2.1.1.98
   Peptide-2-[3-Carboxy-3-(Methylammonio)Propyl]-L-Histidine + S-Adenosyl-L-homocysteine + H+ ⇌ Peptide-2-(3-Carboxy-3-Aminopropyl)-L-Histidine + S-Adenosyl-L-methionine  (cytosol)
   Genes: WP_004385666.1
   Rhea 36422; KEGG R04481

9. S-Adenosyl-L-methionine:tRNA-uridine 3-(3-amino-3-carboxypropyl)transferase (UACPT)
   tRNA-Uridine + S-Adenosyl-L-methionine ⇌ 5-Methylthioadenosine + 5 H+ + tRNA 3-(3-amino-3-carboxypropyl)-uridine  (cytosol)
   Genes: GS3_RS08585

10. Aminoacyl-tRNA Aminoacylhydrolase (HMR_9522), EC 3.1.1.29
   N-Substituted-Aminoacyl-tRNA + H2O → N-Substituted-Amino-Acid + tRNA  (cytosol)
   Genes: GS3_RS03955 or GS3_RS04790
   Rhea 54451; KEGG R04238

11. 2-Oxo-acid carboxy-lyase (OACL)
   2-Oxocarboxylate + H+ ⇌ Aldehyde + CO2  (cytosol)
   Genes: GS3_RS02060

12. primary_alcohol:NAD+ oxidoreductase (POHNADOR)
   Primary alcohol + NAD+ ⇌ Aldehyde + H+ + NADH  (cytosol)
   Genes: GS3_RS20025 or GS3_RS11635 or WP_004385373.1 or GS3_RS03800 or WP_007866174.1 or WP_004388073.1 or GS3_RS18850 or GS3_RS19550

13. alcohol:NAD+ oxidoreductase (OHNADOR)
   2-Hydroxymethylnaphthalene + NAD+ ⇌ 2-Naphthaldehyde + H+ + NADH  (cytosol)
   Genes: WP_004388073.1 or WP_007866174.1 or GS3_RS18850 or GS3_RS19550 or GS3_RS03800 or WP_004385373.1 or GS3_RS20025 or GS3_RS11635

14. alcohol:NAD+ oxidoreductase (OHOR)
   1-Hydroxymethylnaphthalene + NAD+ ⇌ 1-Naphthaldehyde + H+ + NADH  (cytosol)
   Genes: GS3_RS11635 or GS3_RS20025 or WP_004385373.1 or GS3_RS03800 or GS3_RS19550 or WP_004388073.1 or WP_007866174.1 or GS3_RS18850

15. Orthophosphoric-monoester phosphohydrolase (alkaline optimum) (OPMEPH)
   H2O + Phosphate monoester ⇌ H+ + alcohol + phosphate  (cytosol)
   Genes: yidA or CsakCS931_RS06555

16. NAD+:peptide-diphthamide N-(ADP-D-ribosyl)transferase (PDT)
   NAD+ + Peptide diphthamide ⇌ H+ + Nicotinamide + Peptide N-(ADP-D-ribosyl)diphthamide  (cytosol)
   Genes: GS3_RS11330 or WP_015387011.1

17. [Acetyl-CoA carboxylase] phosphate phosphohydrolase (PPH)
   [Acetyl-CoA carboxylase] phosphate + H2O ⇌ [Acetyl-CoA carboxylase] + H+ + phosphate  (cytosol)
   Genes: wzb

18. Peroxidase (Multiple Substrates) (PRDX), EC 1.11.1.21, 1.11.1.6, 1.11.1.7
   Hydrogen peroxide + methanol → formaldehyde + 2 H2O  (cytosol)
   Genes: (GS3_RS17610 or GS3_RS08740 or WP_044599964.1) or (WP_004387573.1 or GS3_RS08740)
   Rhea 30694; KEGG R00602; MetaNetX MNXR103159

19. Secondary_alcohol:NAD+ oxidoreductase (SOHOR)
   Secondary alcohol + NAD+ ⇌ H+ + Ketone + NADH  (cytosol)
   Genes: GS3_RS19550 or GS3_RS18850 or WP_007866174.1 or WP_004388073.1 or GS3_RS03800 or WP_004385373.1 or GS3_RS11635 or GS3_RS20025